One subsystem of blankName (QuantitativeBiology/ai-hackathon-humangem), a genome-scale metabolic model of Homo sapiens: 24 reactions and 13 genes.

1. MAR05151
   1827 ATP + 13 glycyl-tRNA(gly) + 1828 H2O + 63 L-alanyl-tRNA(ala) + 27 L-arginyl-tRNA(arg) + 17 L-asparaginyl-tRNA(asn) + 36 L-aspartyl-tRNA(asp) + 35 L-cysteinyl-tRNA(cys) + 20 L-glutaminyl-tRNA(gln) + 62 L-glutamyl-tRNA(glu) + 16 L-histidyl-tRNA(his) + 9 L-isoleucyl-tRNA(ile) + 64 L-leucyl-tRNA(leu) + 60 L-lysyl-tRNA(lys) + 7 L-methionyl-tRNA(met) + 35 L-phenylalanyl-tRNA(phe) + 24 L-prolyl-tRNA(pro) + 28 L-seryl-tRNA(ser) + 29 L-threonyl-tRNA(thr) + 2 L-tryptophanyl-tRNA(trp) + 19 L-tyrosyl-tRNA(tyr) + 43 L-valyl-tRNA(val) => 1827 ADP + albumin + 2425 H+ + 1827 Pi + 63 tRNA(ala) + 27 tRNA(arg) + 17 tRNA(asn) + 36 tRNA(asp) + 35 tRNA(cys) + 20 tRNA(gln) + 62 tRNA(glu) + 13 tRNA(gly) + 16 tRNA(his) + 9 tRNA(ile) + 64 tRNA(leu) + 60 tRNA(lys) + 7 tRNA(met) + 35 tRNA(phe) + 24 tRNA(pro) + 28 tRNA(ser) + 29 tRNA(thr) + 2 tRNA(trp) + 19 tRNA(tyr) + 43 tRNA(val)  (cytosol)
   Genes: ALB

2. MAR05152
   1269 ATP + 16 glycyl-tRNA(gly) + 1270 H2O + 34 L-alanyl-tRNA(ala) + 16 L-arginyl-tRNA(arg) + 19 L-asparaginyl-tRNA(asn) + 25 L-aspartyl-tRNA(asp) + 3 L-cysteinyl-tRNA(cys) + 17 L-glutaminyl-tRNA(gln) + 29 L-glutamyl-tRNA(glu) + 9 L-histidyl-tRNA(his) + 20 L-isoleucyl-tRNA(ile) + 59 L-leucyl-tRNA(leu) + 26 L-lysyl-tRNA(lys) + 14 L-methionyl-tRNA(met) + 25 L-phenylalanyl-tRNA(phe) + 16 L-prolyl-tRNA(pro) + 30 L-seryl-tRNA(ser) + 29 L-threonyl-tRNA(thr) + 3 L-tryptophanyl-tRNA(trp) + 9 L-tyrosyl-tRNA(tyr) + 24 L-valyl-tRNA(val) => 1269 ADP + antichymotrypsin + 1680 H+ + 1269 Pi + 34 tRNA(ala) + 16 tRNA(arg) + 19 tRNA(asn) + 25 tRNA(asp) + 3 tRNA(cys) + 17 tRNA(gln) + 29 tRNA(glu) + 16 tRNA(gly) + 9 tRNA(his) + 20 tRNA(ile) + 59 tRNA(leu) + 26 tRNA(lys) + 14 tRNA(met) + 25 tRNA(phe) + 16 tRNA(pro) + 30 tRNA(ser) + 29 tRNA(thr) + 3 tRNA(trp) + 9 tRNA(tyr) + 24 tRNA(val)  (cytosol)
   Genes: SERPINA3

3. MAR05153
   1254 ATP + 24 glycyl-tRNA(gly) + 1255 H2O + 26 L-alanyl-tRNA(ala) + 7 L-arginyl-tRNA(arg) + 19 L-asparaginyl-tRNA(asn) + 24 L-aspartyl-tRNA(asp) + 3 L-cysteinyl-tRNA(cys) + 18 L-glutaminyl-tRNA(gln) + 32 L-glutamyl-tRNA(glu) + 13 L-histidyl-tRNA(his) + 20 L-isoleucyl-tRNA(ile) + 51 L-leucyl-tRNA(leu) + 34 L-lysyl-tRNA(lys) + 10 L-methionyl-tRNA(met) + 27 L-phenylalanyl-tRNA(phe) + 19 L-prolyl-tRNA(pro) + 25 L-seryl-tRNA(ser) + 30 L-threonyl-tRNA(thr) + 3 L-tryptophanyl-tRNA(trp) + 6 L-tyrosyl-tRNA(tyr) + 27 L-valyl-tRNA(val) => 1254 ADP + antitrypsin + 1657 H+ + 1254 Pi + 26 tRNA(ala) + 7 tRNA(arg) + 19 tRNA(asn) + 24 tRNA(asp) + 3 tRNA(cys) + 18 tRNA(gln) + 32 tRNA(glu) + 24 tRNA(gly) + 13 tRNA(his) + 20 tRNA(ile) + 51 tRNA(leu) + 34 tRNA(lys) + 10 tRNA(met) + 27 tRNA(phe) + 19 tRNA(pro) + 25 tRNA(ser) + 30 tRNA(thr) + 3 tRNA(trp) + 6 tRNA(tyr) + 27 tRNA(val)  (cytosol)
   Genes: SERPINA1

4. MAR05154
   13683 ATP + 207 glycyl-tRNA(gly) + 13684 H2O + 275 L-alanyl-tRNA(ala) + 150 L-arginyl-tRNA(arg) + 247 L-asparaginyl-tRNA(asn) + 233 L-aspartyl-tRNA(asp) + 25 L-cysteinyl-tRNA(cys) + 230 L-glutaminyl-tRNA(gln) + 298 L-glutamyl-tRNA(glu) + 115 L-histidyl-tRNA(his) + 285 L-isoleucyl-tRNA(ile) + 533 L-leucyl-tRNA(leu) + 357 L-lysyl-tRNA(lys) + 79 L-methionyl-tRNA(met) + 224 L-phenylalanyl-tRNA(phe) + 171 L-prolyl-tRNA(pro) + 392 L-seryl-tRNA(ser) + 300 L-threonyl-tRNA(thr) + 37 L-tryptophanyl-tRNA(trp) + 151 L-tyrosyl-tRNA(tyr) + 252 L-valyl-tRNA(val) => 13683 ADP + apoB100 + 18220 H+ + 13683 Pi + 275 tRNA(ala) + 150 tRNA(arg) + 247 tRNA(asn) + 233 tRNA(asp) + 25 tRNA(cys) + 230 tRNA(gln) + 298 tRNA(glu) + 207 tRNA(gly) + 115 tRNA(his) + 285 tRNA(ile) + 533 tRNA(leu) + 357 tRNA(lys) + 79 tRNA(met) + 224 tRNA(phe) + 171 tRNA(pro) + 392 tRNA(ser) + 300 tRNA(thr) + 37 tRNA(trp) + 151 tRNA(tyr) + 252 tRNA(val)  (cytosol)
   Genes: APOB

5. MAR05155
   372 ATP + 6 glycyl-tRNA(gly) + 373 H2O + 11 L-alanyl-tRNA(ala) + 9 L-arginyl-tRNA(arg) + L-asparaginyl-tRNA(asn) + 8 L-aspartyl-tRNA(asp) + 2 L-cysteinyl-tRNA(cys) + 7 L-glutaminyl-tRNA(gln) + 5 L-glutamyl-tRNA(glu) + L-histidyl-tRNA(his) + 4 L-isoleucyl-tRNA(ile) + 20 L-leucyl-tRNA(leu) + 4 L-lysyl-tRNA(lys) + 5 L-methionyl-tRNA(met) + 3 L-phenylalanyl-tRNA(phe) + 9 L-prolyl-tRNA(pro) + 8 L-seryl-tRNA(ser) + 6 L-threonyl-tRNA(thr) + 4 L-tyrosyl-tRNA(tyr) + 11 L-valyl-tRNA(val) => 372 ADP + apo-[ACP] + 496 H+ + 372 Pi + 11 tRNA(ala) + 9 tRNA(arg) + tRNA(asn) + 8 tRNA(asp) + 2 tRNA(cys) + 7 tRNA(gln) + 5 tRNA(glu) + 6 tRNA(gly) + tRNA(his) + 4 tRNA(ile) + 20 tRNA(leu) + 4 tRNA(lys) + 5 tRNA(met) + 3 tRNA(phe) + 9 tRNA(pro) + 8 tRNA(ser) + 6 tRNA(thr) + 4 tRNA(tyr) + 11 tRNA(val)  (cytosol)

6. MAR05156
   261 ATP + 3 glycyl-tRNA(gly) + 262 H2O + 3 L-alanyl-tRNA(ala) + L-arginyl-tRNA(arg) + L-asparaginyl-tRNA(asn) + 13 L-aspartyl-tRNA(asp) + L-cysteinyl-tRNA(cys) + 3 L-glutaminyl-tRNA(gln) + 9 L-glutamyl-tRNA(glu) + L-histidyl-tRNA(his) + 8 L-isoleucyl-tRNA(ile) + 10 L-leucyl-tRNA(leu) + 7 L-lysyl-tRNA(lys) + 5 L-methionyl-tRNA(met) + 3 L-phenylalanyl-tRNA(phe) + 5 L-prolyl-tRNA(pro) + 3 L-seryl-tRNA(ser) + L-threonyl-tRNA(thr) + 4 L-tyrosyl-tRNA(tyr) + 6 L-valyl-tRNA(val) => 261 ADP + 334 H+ + mitoApo-[ACP] + 261 Pi + 3 tRNA(ala) + tRNA(arg) + tRNA(asn) + 13 tRNA(asp) + tRNA(cys) + 3 tRNA(gln) + 9 tRNA(glu) + 3 tRNA(gly) + tRNA(his) + 8 tRNA(ile) + 10 tRNA(leu) + 7 tRNA(lys) + 5 tRNA(met) + 3 tRNA(phe) + 5 tRNA(pro) + 3 tRNA(ser) + tRNA(thr) + 4 tRNA(tyr) + 6 tRNA(val)  (cytosol)

7. MAR05157
   249 ATP + 3 glycyl-tRNA(gly) + 250 H2O + 5 L-alanyl-tRNA(ala) + 4 L-arginyl-tRNA(arg) + L-asparaginyl-tRNA(asn) + 4 L-aspartyl-tRNA(asp) + 3 L-glutaminyl-tRNA(gln) + 8 L-glutamyl-tRNA(glu) + 4 L-isoleucyl-tRNA(ile) + 12 L-leucyl-tRNA(leu) + 9 L-lysyl-tRNA(lys) + 2 L-methionyl-tRNA(met) + 4 L-phenylalanyl-tRNA(phe) + 4 L-prolyl-tRNA(pro) + 9 L-seryl-tRNA(ser) + 3 L-threonyl-tRNA(thr) + L-tryptophanyl-tRNA(trp) + 7 L-valyl-tRNA(val) => 249 ADP + apoC1 + 333 H+ + 249 Pi + 5 tRNA(ala) + 4 tRNA(arg) + tRNA(asn) + 4 tRNA(asp) + 3 tRNA(gln) + 8 tRNA(glu) + 3 tRNA(gly) + 4 tRNA(ile) + 12 tRNA(leu) + 9 tRNA(lys) + 2 tRNA(met) + 4 tRNA(phe) + 4 tRNA(pro) + 9 tRNA(ser) + 3 tRNA(thr) + tRNA(trp) + 7 tRNA(val)  (cytosol)
   Genes: APOC1

8. MAR05158
   303 ATP + 5 glycyl-tRNA(gly) + 304 H2O + 7 L-alanyl-tRNA(ala) + 2 L-arginyl-tRNA(arg) + L-asparaginyl-tRNA(asn) + 4 L-aspartyl-tRNA(asp) + 8 L-glutaminyl-tRNA(gln) + 8 L-glutamyl-tRNA(glu) + L-isoleucyl-tRNA(ile) + 15 L-leucyl-tRNA(leu) + 6 L-lysyl-tRNA(lys) + 3 L-methionyl-tRNA(met) + 4 L-phenylalanyl-tRNA(phe) + 5 L-prolyl-tRNA(pro) + 9 L-seryl-tRNA(ser) + 10 L-threonyl-tRNA(thr) + L-tryptophanyl-tRNA(trp) + 5 L-tyrosyl-tRNA(tyr) + 7 L-valyl-tRNA(val) => 303 ADP + apoC2 + 400 H+ + 303 Pi + 7 tRNA(ala) + 2 tRNA(arg) + tRNA(asn) + 4 tRNA(asp) + 8 tRNA(gln) + 8 tRNA(glu) + 5 tRNA(gly) + tRNA(ile) + 15 tRNA(leu) + 6 tRNA(lys) + 3 tRNA(met) + 4 tRNA(phe) + 5 tRNA(pro) + 9 tRNA(ser) + 10 tRNA(thr) + tRNA(trp) + 5 tRNA(tyr) + 7 tRNA(val)  (cytosol)
   Genes: APOC2

9. MAR05159
   297 ATP + 3 glycyl-tRNA(gly) + 298 H2O + 15 L-alanyl-tRNA(ala) + 4 L-arginyl-tRNA(arg) + 7 L-aspartyl-tRNA(asp) + 6 L-glutaminyl-tRNA(gln) + 5 L-glutamyl-tRNA(glu) + L-histidyl-tRNA(his) + 11 L-leucyl-tRNA(leu) + 6 L-lysyl-tRNA(lys) + 3 L-methionyl-tRNA(met) + 4 L-phenylalanyl-tRNA(phe) + 3 L-prolyl-tRNA(pro) + 12 L-seryl-tRNA(ser) + 5 L-threonyl-tRNA(thr) + 3 L-tryptophanyl-tRNA(trp) + 2 L-tyrosyl-tRNA(tyr) + 9 L-valyl-tRNA(val) => 297 ADP + apoC3 + 394 H+ + 297 Pi + 15 tRNA(ala) + 4 tRNA(arg) + 7 tRNA(asp) + 6 tRNA(gln) + 5 tRNA(glu) + 3 tRNA(gly) + tRNA(his) + 11 tRNA(leu) + 6 tRNA(lys) + 3 tRNA(met) + 4 tRNA(phe) + 3 tRNA(pro) + 12 tRNA(ser) + 5 tRNA(thr) + 3 tRNA(trp) + 2 tRNA(tyr) + 9 tRNA(val)  (cytosol)
   Genes: APOC3

10. MAR05160
   8022 ATP + 262 glycyl-tRNA(gly) + 8023 H2O + 134 L-alanyl-tRNA(ala) + 134 L-arginyl-tRNA(arg) + 138 L-asparaginyl-tRNA(asn) + 176 L-aspartyl-tRNA(asp) + 48 L-cysteinyl-tRNA(cys) + 110 L-glutaminyl-tRNA(gln) + 186 L-glutamyl-tRNA(glu) + 62 L-histidyl-tRNA(his) + 104 L-isoleucyl-tRNA(ile) + 166 L-leucyl-tRNA(leu) + 154 L-lysyl-tRNA(lys) + 48 L-methionyl-tRNA(met) + 98 L-phenylalanyl-tRNA(phe) + 114 L-prolyl-tRNA(pro) + 278 L-seryl-tRNA(ser) + 182 L-threonyl-tRNA(thr) + 60 L-tryptophanyl-tRNA(trp) + 98 L-tyrosyl-tRNA(tyr) + 122 L-valyl-tRNA(val) => 8022 ADP + fibrinogen + 10622 H+ + 8022 Pi + 134 tRNA(ala) + 134 tRNA(arg) + 138 tRNA(asn) + 176 tRNA(asp) + 48 tRNA(cys) + 110 tRNA(gln) + 186 tRNA(glu) + 262 tRNA(gly) + 62 tRNA(his) + 104 tRNA(ile) + 166 tRNA(leu) + 154 tRNA(lys) + 48 tRNA(met) + 98 tRNA(phe) + 114 tRNA(pro) + 278 tRNA(ser) + 182 tRNA(thr) + 60 tRNA(trp) + 98 tRNA(tyr) + 122 tRNA(val)  (cytosol)
   Genes: FGA

11. MAR05161
   1218 ATP + 31 glycyl-tRNA(gly) + 1219 H2O + 30 L-alanyl-tRNA(ala) + 9 L-arginyl-tRNA(arg) + 21 L-asparaginyl-tRNA(asn) + 25 L-aspartyl-tRNA(asp) + 12 L-cysteinyl-tRNA(cys) + 17 L-glutaminyl-tRNA(gln) + 25 L-glutamyl-tRNA(glu) + 13 L-histidyl-tRNA(his) + 18 L-isoleucyl-tRNA(ile) + 31 L-leucyl-tRNA(leu) + 35 L-lysyl-tRNA(lys) + 5 L-methionyl-tRNA(met) + 8 L-phenylalanyl-tRNA(phe) + 21 L-prolyl-tRNA(pro) + 18 L-seryl-tRNA(ser) + 22 L-threonyl-tRNA(thr) + 8 L-tryptophanyl-tRNA(trp) + 21 L-tyrosyl-tRNA(tyr) + 36 L-valyl-tRNA(val) => 1218 ADP + 1618 H+ + haptoglobin + 1218 Pi + 30 tRNA(ala) + 9 tRNA(arg) + 21 tRNA(asn) + 25 tRNA(asp) + 12 tRNA(cys) + 17 tRNA(gln) + 25 tRNA(glu) + 31 tRNA(gly) + 13 tRNA(his) + 18 tRNA(ile) + 31 tRNA(leu) + 35 tRNA(lys) + 5 tRNA(met) + 8 tRNA(phe) + 21 tRNA(pro) + 18 tRNA(ser) + 22 tRNA(thr) + 8 tRNA(trp) + 21 tRNA(tyr) + 36 tRNA(val)  (cytosol)

12. MAR05162
   2430 ATP + 62 glycyl-tRNA(gly) + 2431 H2O + 37 L-alanyl-tRNA(ala) + 42 L-arginyl-tRNA(arg) + 40 L-asparaginyl-tRNA(asn) + 36 L-aspartyl-tRNA(asp) + 48 L-cysteinyl-tRNA(cys) + 31 L-glutaminyl-tRNA(gln) + 56 L-glutamyl-tRNA(glu) + 24 L-histidyl-tRNA(his) + 22 L-isoleucyl-tRNA(ile) + 48 L-leucyl-tRNA(leu) + 49 L-lysyl-tRNA(lys) + 11 L-methionyl-tRNA(met) + 21 L-phenylalanyl-tRNA(phe) + 69 L-prolyl-tRNA(pro) + 56 L-seryl-tRNA(ser) + 61 L-threonyl-tRNA(thr) + 19 L-tryptophanyl-tRNA(trp) + 30 L-tyrosyl-tRNA(tyr) + 48 L-valyl-tRNA(val) => 2430 ADP + 3239 H+ + 2430 Pi + plasminogen + 37 tRNA(ala) + 42 tRNA(arg) + 40 tRNA(asn) + 36 tRNA(asp) + 48 tRNA(cys) + 31 tRNA(gln) + 56 tRNA(glu) + 62 tRNA(gly) + 24 tRNA(his) + 22 tRNA(ile) + 48 tRNA(leu) + 49 tRNA(lys) + 11 tRNA(met) + 21 tRNA(phe) + 69 tRNA(pro) + 56 tRNA(ser) + 61 tRNA(thr) + 19 tRNA(trp) + 30 tRNA(tyr) + 48 tRNA(val)  (cytosol)
   Genes: PLG

13. MAR05163
   1866 ATP + 49 glycyl-tRNA(gly) + 1867 H2O + 42 L-alanyl-tRNA(ala) + 44 L-arginyl-tRNA(arg) + 25 L-asparaginyl-tRNA(asn) + 35 L-aspartyl-tRNA(asp) + 26 L-cysteinyl-tRNA(cys) + 26 L-glutaminyl-tRNA(gln) + 51 L-glutamyl-tRNA(glu) + 13 L-histidyl-tRNA(his) + 22 L-isoleucyl-tRNA(ile) + 51 L-leucyl-tRNA(leu) + 29 L-lysyl-tRNA(lys) + 9 L-methionyl-tRNA(met) + 21 L-phenylalanyl-tRNA(phe) + 33 L-prolyl-tRNA(pro) + 38 L-seryl-tRNA(ser) + 36 L-threonyl-tRNA(thr) + 14 L-tryptophanyl-tRNA(trp) + 21 L-tyrosyl-tRNA(tyr) + 37 L-valyl-tRNA(val) => 1866 ADP + 2475 H+ + 1866 Pi + prothrombin + 42 tRNA(ala) + 44 tRNA(arg) + 25 tRNA(asn) + 35 tRNA(asp) + 26 tRNA(cys) + 26 tRNA(gln) + 51 tRNA(glu) + 49 tRNA(gly) + 13 tRNA(his) + 22 tRNA(ile) + 51 tRNA(leu) + 29 tRNA(lys) + 9 tRNA(met) + 21 tRNA(phe) + 33 tRNA(pro) + 38 tRNA(ser) + 36 tRNA(thr) + 14 tRNA(trp) + 21 tRNA(tyr) + 37 tRNA(val)  (cytosol)
   Genes: F2

14. MAR05164
   2094 ATP + 52 glycyl-tRNA(gly) + 2095 H2O + 61 L-alanyl-tRNA(ala) + 27 L-arginyl-tRNA(arg) + 34 L-asparaginyl-tRNA(asn) + 45 L-aspartyl-tRNA(asp) + 40 L-cysteinyl-tRNA(cys) + 17 L-glutaminyl-tRNA(gln) + 42 L-glutamyl-tRNA(glu) + 19 L-histidyl-tRNA(his) + 15 L-isoleucyl-tRNA(ile) + 65 L-leucyl-tRNA(leu) + 58 L-lysyl-tRNA(lys) + 10 L-methionyl-tRNA(met) + 28 L-phenylalanyl-tRNA(phe) + 32 L-prolyl-tRNA(pro) + 41 L-seryl-tRNA(ser) + 30 L-threonyl-tRNA(thr) + 8 L-tryptophanyl-tRNA(trp) + 26 L-tyrosyl-tRNA(tyr) + 48 L-valyl-tRNA(val) => MAM00186c + 2094 ADP + 2790 H+ + 2094 Pi + 61 tRNA(ala) + 27 tRNA(arg) + 34 tRNA(asn) + 45 tRNA(asp) + 40 tRNA(cys) + 17 tRNA(gln) + 42 tRNA(glu) + 52 tRNA(gly) + 19 tRNA(his) + 15 tRNA(ile) + 65 tRNA(leu) + 58 tRNA(lys) + 10 tRNA(met) + 28 tRNA(phe) + 32 tRNA(pro) + 41 tRNA(ser) + 30 tRNA(thr) + 8 tRNA(trp) + 26 tRNA(tyr) + 48 tRNA(val)  (cytosol)
   Genes: TFRC

15. MAR05165
   951 ATP + 18 glycyl-tRNA(gly) + 952 H2O + 39 L-alanyl-tRNA(ala) + 34 L-arginyl-tRNA(arg) + L-asparaginyl-tRNA(asn) + 11 L-aspartyl-tRNA(asp) + 2 L-cysteinyl-tRNA(cys) + 32 L-glutaminyl-tRNA(gln) + 40 L-glutamyl-tRNA(glu) + 2 L-histidyl-tRNA(his) + 2 L-isoleucyl-tRNA(ile) + 41 L-leucyl-tRNA(leu) + 13 L-lysyl-tRNA(lys) + 8 L-methionyl-tRNA(met) + 4 L-phenylalanyl-tRNA(phe) + 8 L-prolyl-tRNA(pro) + 14 L-seryl-tRNA(ser) + 12 L-threonyl-tRNA(thr) + 8 L-tryptophanyl-tRNA(trp) + 4 L-tyrosyl-tRNA(tyr) + 24 L-valyl-tRNA(val) => 951 ADP + apoE + 1264 H+ + 951 Pi + 39 tRNA(ala) + 34 tRNA(arg) + tRNA(asn) + 11 tRNA(asp) + 2 tRNA(cys) + 32 tRNA(gln) + 40 tRNA(glu) + 18 tRNA(gly) + 2 tRNA(his) + 2 tRNA(ile) + 41 tRNA(leu) + 13 tRNA(lys) + 8 tRNA(met) + 4 tRNA(phe) + 8 tRNA(pro) + 14 tRNA(ser) + 12 tRNA(thr) + 8 tRNA(trp) + 4 tRNA(tyr) + 24 tRNA(val)  (cytosol)
   Genes: APOE

16. MAR05166, EC 3.4.24.19
   801 ATP + 11 glycyl-tRNA(gly) + 802 H2O + 23 L-alanyl-tRNA(ala) + 17 L-arginyl-tRNA(arg) + 5 L-asparaginyl-tRNA(asn) + 16 L-aspartyl-tRNA(asp) + 19 L-glutaminyl-tRNA(gln) + 30 L-glutamyl-tRNA(glu) + 6 L-histidyl-tRNA(his) + 41 L-leucyl-tRNA(leu) + 22 L-lysyl-tRNA(lys) + 4 L-methionyl-tRNA(met) + 8 L-phenylalanyl-tRNA(phe) + 10 L-prolyl-tRNA(pro) + 16 L-seryl-tRNA(ser) + 12 L-threonyl-tRNA(thr) + 5 L-tryptophanyl-tRNA(trp) + 7 L-tyrosyl-tRNA(tyr) + 15 L-valyl-tRNA(val) => 801 ADP + apoA1 + 1061 H+ + 801 Pi + 23 tRNA(ala) + 17 tRNA(arg) + 5 tRNA(asn) + 16 tRNA(asp) + 19 tRNA(gln) + 30 tRNA(glu) + 11 tRNA(gly) + 6 tRNA(his) + 41 tRNA(leu) + 22 tRNA(lys) + 4 tRNA(met) + 8 tRNA(phe) + 10 tRNA(pro) + 16 tRNA(ser) + 12 tRNA(thr) + 5 tRNA(trp) + 7 tRNA(tyr) + 15 tRNA(val)  (cytosol)
   Genes: BMP1

17. MAR05167
   315 ATP + 5 glycyl-tRNA(gly) + 316 H2O + 8 L-alanyl-tRNA(ala) + 3 L-asparaginyl-tRNA(asn) + 7 L-aspartyl-tRNA(asp) + 5 L-cysteinyl-tRNA(cys) + 5 L-glutaminyl-tRNA(gln) + 10 L-glutamyl-tRNA(glu) + L-histidyl-tRNA(his) + 4 L-isoleucyl-tRNA(ile) + 6 L-leucyl-tRNA(leu) + 12 L-lysyl-tRNA(lys) + 3 L-methionyl-tRNA(met) + 9 L-phenylalanyl-tRNA(phe) + 3 L-prolyl-tRNA(pro) + 7 L-seryl-tRNA(ser) + 4 L-threonyl-tRNA(thr) + L-tryptophanyl-tRNA(trp) + L-tyrosyl-tRNA(tyr) + 11 L-valyl-tRNA(val) => 315 ADP + 415 H+ + 315 Pi + thioredoxin + 8 tRNA(ala) + 3 tRNA(asn) + 7 tRNA(asp) + 5 tRNA(cys) + 5 tRNA(gln) + 10 tRNA(glu) + 5 tRNA(gly) + tRNA(his) + 4 tRNA(ile) + 6 tRNA(leu) + 12 tRNA(lys) + 3 tRNA(met) + 9 tRNA(phe) + 3 tRNA(pro) + 7 tRNA(ser) + 4 tRNA(thr) + tRNA(trp) + tRNA(tyr) + 11 tRNA(val)  (cytosol)
   Evidence: PMID 14702039, 15164053, 16097034, 1874447, 1998498, 2176490, 2785919, 3170595

18. MAR05168
   498 ATP + 10 glycyl-tRNA(gly) + 499 H2O + 11 L-alanyl-tRNA(ala) + 9 L-arginyl-tRNA(arg) + 4 L-asparaginyl-tRNA(asn) + 12 L-aspartyl-tRNA(asp) + 3 L-cysteinyl-tRNA(cys) + 10 L-glutaminyl-tRNA(gln) + 6 L-glutamyl-tRNA(glu) + 3 L-histidyl-tRNA(his) + 9 L-isoleucyl-tRNA(ile) + 15 L-leucyl-tRNA(leu) + 11 L-lysyl-tRNA(lys) + 4 L-methionyl-tRNA(met) + 6 L-phenylalanyl-tRNA(phe) + 12 L-prolyl-tRNA(pro) + 8 L-seryl-tRNA(ser) + 12 L-threonyl-tRNA(thr) + 2 L-tryptophanyl-tRNA(trp) + 2 L-tyrosyl-tRNA(tyr) + 17 L-valyl-tRNA(val) => 498 ADP + 666 H+ + mitothioredoxin + 498 Pi + 11 tRNA(ala) + 9 tRNA(arg) + 4 tRNA(asn) + 12 tRNA(asp) + 3 tRNA(cys) + 10 tRNA(gln) + 6 tRNA(glu) + 10 tRNA(gly) + 3 tRNA(his) + 9 tRNA(ile) + 15 tRNA(leu) + 11 tRNA(lys) + 4 tRNA(met) + 6 tRNA(phe) + 12 tRNA(pro) + 8 tRNA(ser) + 12 tRNA(thr) + 2 tRNA(trp) + 2 tRNA(tyr) + 17 tRNA(val)  (cytosol)
   Evidence: PMID 10591208, 12032145, 12080052, 15461802, 15489334, 16195549

19. MAR05169
   855 ATP + 21 glycyl-tRNA(gly) + 856 H2O + 21 L-alanyl-tRNA(ala) + 20 L-arginyl-tRNA(arg) + 11 L-asparaginyl-tRNA(asn) + 10 L-aspartyl-tRNA(asp) + 5 L-cysteinyl-tRNA(cys) + 17 L-glutaminyl-tRNA(gln) + 22 L-glutamyl-tRNA(glu) + 6 L-histidyl-tRNA(his) + 10 L-isoleucyl-tRNA(ile) + 31 L-leucyl-tRNA(leu) + 19 L-lysyl-tRNA(lys) + 12 L-methionyl-tRNA(met) + 6 L-phenylalanyl-tRNA(phe) + 12 L-prolyl-tRNA(pro) + 20 L-seryl-tRNA(ser) + 12 L-threonyl-tRNA(thr) + 5 L-tryptophanyl-tRNA(trp) + 4 L-tyrosyl-tRNA(tyr) + 21 L-valyl-tRNA(val) => 855 ADP + 1147 H+ + 855 Pi + STAR + 21 tRNA(ala) + 20 tRNA(arg) + 11 tRNA(asn) + 10 tRNA(asp) + 5 tRNA(cys) + 17 tRNA(gln) + 22 tRNA(glu) + 21 tRNA(gly) + 6 tRNA(his) + 10 tRNA(ile) + 31 tRNA(leu) + 19 tRNA(lys) + 12 tRNA(met) + 6 tRNA(phe) + 12 tRNA(pro) + 20 tRNA(ser) + 12 tRNA(thr) + 5 tRNA(trp) + 4 tRNA(tyr) + 21 tRNA(val)  (cytosol)

20. MAR05170
   579 ATP + 13 glycyl-tRNA(gly) + 580 H2O + 10 L-alanyl-tRNA(ala) + 4 L-arginyl-tRNA(arg) + 3 L-asparaginyl-tRNA(asn) + 9 L-aspartyl-tRNA(asp) + 8 L-cysteinyl-tRNA(cys) + 4 L-glutaminyl-tRNA(gln) + 11 L-glutamyl-tRNA(glu) + 3 L-histidyl-tRNA(his) + 12 L-isoleucyl-tRNA(ile) + 28 L-leucyl-tRNA(leu) + 11 L-lysyl-tRNA(lys) + 4 L-methionyl-tRNA(met) + 5 L-phenylalanyl-tRNA(phe) + 19 L-prolyl-tRNA(pro) + 20 L-seryl-tRNA(ser) + 10 L-threonyl-tRNA(thr) + 3 L-tryptophanyl-tRNA(trp) + 4 L-tyrosyl-tRNA(tyr) + 12 L-valyl-tRNA(val) => 579 ADP + GM2A + 767 H+ + 579 Pi + 10 tRNA(ala) + 4 tRNA(arg) + 3 tRNA(asn) + 9 tRNA(asp) + 8 tRNA(cys) + 4 tRNA(gln) + 11 tRNA(glu) + 13 tRNA(gly) + 3 tRNA(his) + 12 tRNA(ile) + 28 tRNA(leu) + 11 tRNA(lys) + 4 tRNA(met) + 5 tRNA(phe) + 19 tRNA(pro) + 20 tRNA(ser) + 10 tRNA(thr) + 3 tRNA(trp) + 4 tRNA(tyr) + 12 tRNA(val)  (cytosol)

21. MAR05171
   975 ATP + 28 glycyl-tRNA(gly) + 976 H2O + 38 L-alanyl-tRNA(ala) + 23 L-arginyl-tRNA(arg) + 5 L-asparaginyl-tRNA(asn) + 14 L-aspartyl-tRNA(asp) + 6 L-cysteinyl-tRNA(cys) + 7 L-glutaminyl-tRNA(gln) + 15 L-glutamyl-tRNA(glu) + 10 L-histidyl-tRNA(his) + 6 L-isoleucyl-tRNA(ile) + 37 L-leucyl-tRNA(leu) + 14 L-lysyl-tRNA(lys) + 14 L-methionyl-tRNA(met) + 10 L-phenylalanyl-tRNA(phe) + 26 L-prolyl-tRNA(pro) + 25 L-seryl-tRNA(ser) + 10 L-threonyl-tRNA(thr) + 3 L-tryptophanyl-tRNA(trp) + 14 L-tyrosyl-tRNA(tyr) + 20 L-valyl-tRNA(val) => 975 ADP + apocytochrome-C + 1308 H+ + 975 Pi + 38 tRNA(ala) + 23 tRNA(arg) + 5 tRNA(asn) + 14 tRNA(asp) + 6 tRNA(cys) + 7 tRNA(gln) + 15 tRNA(glu) + 28 tRNA(gly) + 10 tRNA(his) + 6 tRNA(ile) + 37 tRNA(leu) + 14 tRNA(lys) + 14 tRNA(met) + 10 tRNA(phe) + 26 tRNA(pro) + 25 tRNA(ser) + 10 tRNA(thr) + 3 tRNA(trp) + 14 tRNA(tyr) + 20 tRNA(val)  (cytosol)

22. MAR05172
   1050 ATP + 18 glycyl-tRNA(gly) + 1051 H2O + 22 L-alanyl-tRNA(ala) + 12 L-arginyl-tRNA(arg) + 12 L-asparaginyl-tRNA(asn) + 26 L-aspartyl-tRNA(asp) + 6 L-cysteinyl-tRNA(cys) + 14 L-glutaminyl-tRNA(gln) + 15 L-glutamyl-tRNA(glu) + 9 L-histidyl-tRNA(his) + 12 L-isoleucyl-tRNA(ile) + 39 L-leucyl-tRNA(leu) + 18 L-lysyl-tRNA(lys) + 8 L-methionyl-tRNA(met) + 20 L-phenylalanyl-tRNA(phe) + 15 L-prolyl-tRNA(pro) + 31 L-seryl-tRNA(ser) + 25 L-threonyl-tRNA(thr) + 7 L-tryptophanyl-tRNA(trp) + 13 L-tyrosyl-tRNA(tyr) + 28 L-valyl-tRNA(val) => 1050 ADP + glycogenin + 1389 H+ + 1050 Pi + 22 tRNA(ala) + 12 tRNA(arg) + 12 tRNA(asn) + 26 tRNA(asp) + 6 tRNA(cys) + 14 tRNA(gln) + 15 tRNA(glu) + 18 tRNA(gly) + 9 tRNA(his) + 12 tRNA(ile) + 39 tRNA(leu) + 18 tRNA(lys) + 8 tRNA(met) + 20 tRNA(phe) + 15 tRNA(pro) + 31 tRNA(ser) + 25 tRNA(thr) + 7 tRNA(trp) + 13 tRNA(tyr) + 28 tRNA(val)  (cytosol)
   Evidence: PMID 10395894, 10721716, 15489334, 8602861, 8661012

23. MAR05174
   1425 ATP + 32 glycyl-tRNA(gly) + 1426 H2O + 34 L-alanyl-tRNA(ala) + 22 L-arginyl-tRNA(arg) + 20 L-asparaginyl-tRNA(asn) + 22 L-aspartyl-tRNA(asp) + 10 L-cysteinyl-tRNA(cys) + 13 L-glutaminyl-tRNA(gln) + 31 L-glutamyl-tRNA(glu) + 16 L-histidyl-tRNA(his) + 25 L-isoleucyl-tRNA(ile) + 38 L-leucyl-tRNA(leu) + 35 L-lysyl-tRNA(lys) + 7 L-methionyl-tRNA(met) + 21 L-phenylalanyl-tRNA(phe) + 20 L-prolyl-tRNA(pro) + 43 L-seryl-tRNA(ser) + 25 L-threonyl-tRNA(thr) + 9 L-tryptophanyl-tRNA(trp) + 17 L-tyrosyl-tRNA(tyr) + 35 L-valyl-tRNA(val) => 1425 ADP + 1904 H+ + LPL + 1425 Pi + 34 tRNA(ala) + 22 tRNA(arg) + 20 tRNA(asn) + 22 tRNA(asp) + 10 tRNA(cys) + 13 tRNA(gln) + 31 tRNA(glu) + 32 tRNA(gly) + 16 tRNA(his) + 25 tRNA(ile) + 38 tRNA(leu) + 35 tRNA(lys) + 7 tRNA(met) + 21 tRNA(phe) + 20 tRNA(pro) + 43 tRNA(ser) + 25 tRNA(thr) + 9 tRNA(trp) + 17 tRNA(tyr) + 35 tRNA(val)  (cytosol)

24. PROTEIN_BS
   0.6 alanine + 0.377 arginine + 0.2881 asparagine + 0.359 aspartate + 0.145 cysteine + 0.386 glutamate + 0.322 glutamine + 0.538 glycine + 0.143 histidine + 0.324 isoleucine + 0.564 leucine + 0.57 lysine + 0.138 methionine + 0.219 phenylalanine + 0.313 proline + 0.43 serine + 0.386 threonine + 0.044 tryptophan + 0.182 tyrosine + 0.416 valine => [protein]  (cytosol)

Subsystem: Protein assembly